AGORA2 Pseudomonas aeruginosa PADK2 CF510: Peptide metabolism
Organism: Pseudomonas aeruginosa PADK2 CF510
19 reactions and 8 genes.
Reactions are grouped by the subsystem they have in other AGORA2 strains.

- alpha-Amino acid + Water + Nicotinamide adenine dinucleotide ⇌ 2-Oxocarboxylate + Nicotinamide adenine dinucleotide - reduced + Ammonium in the cytoplasm. alpha-amino acid:NAD+ oxidoreductase (deaminating), encoded by CF510_RS50640 or WP_003091859.1.
- L-alanyl-L-aspartate + Water ⇌ L-alanine + L-aspartate in the cytoplasm. Hydrolysis of L-alanyl-L-aspartate (EC 3.4.11.23), encoded by CF510_RS49540 or WP_003090688.1 or CF510_RS41215 or CF510_RS51115 or CF510_RS60920 or CF510_RS39245.
- L-alanyl-L-glutamine + Water ⇌ L-alanine + L-glutamine in the cytoplasm. Hydrolysis of L-alanyl-L-glutamine (EC 3.4.11.23), encoded by CF510_RS51115 or CF510_RS41215 or WP_003090688.1 or CF510_RS49540 or CF510_RS60920 or CF510_RS39245.
- L-alanyl-L-glutamate + Water ⇌ L-alanine + L-glutamate in the cytoplasm. Hydrolysis of L-alanyl-L-glutamate (EC 3.4.11.23), encoded by CF510_RS49540 or WP_003090688.1 or CF510_RS51115 or CF510_RS41215 or CF510_RS60920 or CF510_RS39245.
- L-alanylglycine + Water ⇌ L-alanine + Glycine in the cytoplasm. Hydrolysis of L-alanylglycine (EC 3.4.11.23), encoded by CF510_RS51115 or CF510_RS41215 or WP_003090688.1 or CF510_RS49540 or CF510_RS60920 or CF510_RS39245.
- L-alanyl-L-histidine + Water ⇌ L-alanine + L-histidine in the cytoplasm. Hydrolysis of L-alanyl-L-histidine (EC 3.4.11.23), encoded by WP_003090688.1 or CF510_RS49540 or CF510_RS41215 or CF510_RS51115 or CF510_RS60920 or CF510_RS39245.
- L-alanyl-L-leucine + Water ⇌ L-alanine + L-leucine in the cytoplasm. Hydrolysis of L-alanyl-L-leucine (EC 3.4.11.23), encoded by WP_003090688.1 or CF510_RS49540 or CF510_RS41215 or CF510_RS51115 or CF510_RS60920 or CF510_RS39245.
- L-alanyl-L-threonine + Water ⇌ L-alanine + L-threonine in the cytoplasm. Hydrolysis of L-alanyl-L-threonine (EC 3.4.11.23), encoded by CF510_RS51115 or CF510_RS41215 or WP_003090688.1 or CF510_RS49540 or CF510_RS60920 or CF510_RS39245.
- Water + L-methionyl-L-alanine ⇌ L-alanine + L-methionine in the cytoplasm. Hydrolysis of L-methionyl-L-alanine (EC 3.4.11.23), encoded by CF510_RS41215 or CF510_RS51115 or WP_003090688.1 or CF510_RS49540 or CF510_RS60920 or CF510_RS39245.
- Glycyl-L-methionine + Water ⇌ Glycine + L-methionine in the cytoplasm. Hydrolysis of Glycyl-L-methionine (EC 3.4.11.23), encoded by CF510_RS51115 or CF510_RS41215 or WP_003090688.1 or CF510_RS49540 or CF510_RS60920 or CF510_RS39245.
- Glycyl-L-asparagine + Water ⇌ L-asparagine + Glycine in the cytoplasm. Hydrolysis of Glycyl-L-asparagine (EC 3.4.11.23), encoded by CF510_RS51115 or CF510_RS41215 or CF510_RS49540 or WP_003090688.1 or CF510_RS60920 or CF510_RS39245.
- Glycyl-L-aspartate + Water ⇌ L-aspartate + Glycine in the cytoplasm. Hydrolysis of Glycyl-L-aspartate (EC 3.4.11.23), encoded by WP_003090688.1 or CF510_RS49540 or CF510_RS41215 or CF510_RS51115 or CF510_RS60920 or CF510_RS39245.
- Glycyl-L-glutamine + Water ⇌ L-glutamine + Glycine in the cytoplasm. Hydrolysis of Glycyl-L-glutamine (EC 3.4.11.23), encoded by CF510_RS51115 or CF510_RS41215 or WP_003090688.1 or CF510_RS49540 or CF510_RS60920 or CF510_RS39245.
- Glycyl-L-glutamate + Water ⇌ L-glutamate + Glycine in the cytoplasm. Hydrolysis of Glycyl-L-glutamate (EC 3.4.11.23), encoded by CF510_RS41215 or CF510_RS51115 or CF510_RS49540 or WP_003090688.1 or CF510_RS60920 or CF510_RS39245.
- Glycylleucine + Water ⇌ Glycine + L-leucine in the cytoplasm. Hydrolysis of Glycylleucine (EC 3.4.11.2), encoded by WP_003090688.1 or CF510_RS49540 or CF510_RS51115 or CF510_RS41215 or CF510_RS60920 or CF510_RS39245.
- Glycylphenylalanine + Water ⇌ Glycine + L-phenylalanine in the cytoplasm. Hydrolysis of Glycylphenylalanine (EC 3.4.11.2), encoded by CF510_RS51115 or CF510_RS41215 or WP_003090688.1 or CF510_RS49540 or CF510_RS60920 or CF510_RS39245.
- Glycylproline + Water ⇌ Glycine + L-proline in the cytoplasm. Hydrolysis of Prolylglycine (EC 3.4.13.18), encoded by WP_003090688.1 or CF510_RS49540 or CF510_RS41215 or CF510_RS51115 or CF510_RS60920 or CF510_RS39245.
- Glycyl-L-tyrosine + Water ⇌ Glycine + L-tyrosine in the cytoplasm. Hydrolysis of Glycyl-L-tyrosine (EC 3.4.11.23), encoded by CF510_RS51115 or CF510_RS41215 or WP_003090688.1 or CF510_RS49540 or CF510_RS60920 or CF510_RS39245.
- Gly-Cys + Water → L-cysteine + Glycine in the cytoplasm. Gly-Cys aminopeptidase, encoded by WP_003090688.1 or CF510_RS49540 or CF510_RS41215 or CF510_RS51115 or CF510_RS60920 or CF510_RS39245.